Path2Models BMID000000140705: Dioxin degradation
Organism: Meiothermus ruber (strain ATCC 35948 / DSM 1279 / VKM B-1258 / 21)
10 reactions and 5 genes.
The model assigns no subsystems; reactions are grouped by the KEGG pathway of their KEGG reaction, so a group may be only a fragment of its pathway. Arrows are two-way because the pipeline did not curate directions.

- H(+) + 2,6-Dioxo-6-phenylhexa-3-enoate <=> biphenyl-2,3-diol + dioxygen in the intracellular. Biphenyl-2,3-diol:oxygen 1,2-oxidoreductase (decyclizing) (EC 1.13.11.39), encoded by MetaCyc_GI6U_2592_MONOMER. KEGG R03462.
- H(+) + NADH(2-) + biphenyl + dioxygen <=> (1S,2R)-3-phenylcyclohexa-3,5-diene-1,2-diol + NAD(+) in the intracellular. biphenyl,NADH2:oxygen oxidoreductase (2,3-hydroxylating) (EC 1.14.12.18), encoded by Mrub_0780. KEGG R05263.
- H(+) + biphenyl + dioxygen + NADPH <=> (1S,2R)-3-phenylcyclohexa-3,5-diene-1,2-diol + NADP(+) in the intracellular. biphenyl,NADH:oxygen oxidoreductase (2,3-hydroxylating) (EC 1.14.12.18), encoded by Mrub_0780. KEGG R05264.
- H(+) + dioxygen + NADPH + 4-chlorobiphenyl <=> NADP(+) + (1S,2R)-3-(4-chlorophenyl)cyclohexa-3,5-diene-1,2-diol in the intracellular. R05262 (EC 1.14.12.18), encoded by Mrub_0780. KEGG R05262.
- H(+) + NADH(2-) + dioxygen + 4-chlorobiphenyl <=> (1S,2R)-3-(4-chlorophenyl)cyclohexa-3,5-diene-1,2-diol + NAD(+) in the intracellular. biphenyl,NADH:oxygen oxidoreductase (2,3-hydroxylating) (EC 1.14.12.18), encoded by Mrub_0780. KEGG R05261.
- H(+) + NADH(2-) + acetyl-CoA(4-) <=> CoA + acetaldehyde + NAD(+) in the intracellular. acetaldehyde:NAD+ oxidoreductase (CoA-acetylating) (EC 1.2.1.10), encoded by MetaCyc_GI6U_787_MONOMER or MetaCyc_GI6U_1135_MONOMER or MetaCyc_GI6U_1405_MONOMER. KEGG R00228.
- H(+) + 9H-carbazole + dioxygen + NADPH <=> 2'-aminobiphenyl-2,3-diol + NADP(+) in the intracellular. 9H-carbazole,NADPH:oxygen oxidoreductase (2,3-hydroxylating) (EC 1.14.12.22), no gene assigned. KEGG R09512.
- H(+) + 2-Hydroxy-6-oxo-(2'-aminophenyl)-hexa-2,4-dienoate <=> 2'-aminobiphenyl-2,3-diol + dioxygen in the intracellular. R05415 (EC 1.13.11.-, 1.13.11.39), encoded by MetaCyc_GI6U_2592_MONOMER. KEGG R05415.
- H2O + 2-Hydroxy-6-oxo-(2'-aminophenyl)-hexa-2,4-dienoate <=> H(+) + anthranilate + 2-Hydroxy-2,4-pentadienoate in the intracellular. 2-hydroxy-6-oxo-(2'-aminophenyl)-hexa-2,4-dienoate benzoylhydrolase (EC 3.7.1.-, 3.7.1.13), no gene assigned. KEGG R05365.
- H(+) + (3E)-2-oxohex-3-enedioate <=> CO(2) + 2-Hydroxy-2,4-pentadienoate in the intracellular. 4-Oxalocrotonate carboxy-lyase (EC 4.1.1.77), no gene assigned. KEGG R02602.

Genes: Mrub_0780, MetaCyc_GI6U_2592_MONOMER, MetaCyc_GI6U_787_MONOMER, MetaCyc_GI6U_1135_MONOMER, MetaCyc_GI6U_1405_MONOMER